reduced_model_S7 (LewisLabUCSD/iCHO3K): METHIONINE AND CYSTEINE METABOLISM
Organism: an organism or community that the file does not name
19 reactions and 23 genes.

- 2-oxoglutarate + 3-sulfino-l-alanine → l-glutamate(1-) + 3-sulfinopyruvate in the cytosol. 3-sulfino-alanine transaminase (irreversible) (EC 2.6.1.1), encoded by Got1.
- h2o + 3-sulfinopyruvate → H+ + pyruvate + sulfite in the cytosol. 3-sulfinopyruvate hydrolase (spotaneous reaction) (EC 3.13.1), no gene assigned.
- h2o [cytosol] + sulfite [cytosol] + 2 ferricytochrome c [mitochondrion] → 2 H+ [cytosol] + 2 ferrocytochrome c [mitochondrion] + sulfate [cytosol]. sulfite oxidase (EC 1.8.2.1), encoded by Suox.
- 2-oxoglutarate + l-cysteine ⇌ l-glutamate(1-) + mercaptopyruvate in the cytosol. cysteine transaminase (EC 2.6.1.1, 2.6.1.3), encoded by Got1.
- 2-oxoglutarate + l-cysteate ⇌ l-glutamate(1-) + 3-sulfopyruvate in the cytosol. L-Cysteate:2-oxoglutarate aminotransferase (EC 2.6.1.1), encoded by Got1.
- NAD+ + (s)-3-sulfonatolactate(2-) ⇌ H+ + NADH + 3-sulfopyruvate in the cytosol. L-sulfolactate dehydrogenase (NAD+) (EC 1.1.1.310), encoded by Mdh1 or Mdh1b.
- mercaptopyruvate + hydrogen cyanide → H+ + pyruvate + thiocyanate in the cytosol. 3-mercaptopyruvate sulfurtransferase (EC 2.8.1.2), encoded by Mpst.
- 2-oxoglutarate + 3-sulfino-l-alanine → l-glutamate(1-) + 3-sulfinopyruvate in the mitochondrion. 3-sulfino-alanine transaminase (irreversible), mitochondrial (EC 2.6.1.1), encoded by Got2.
- h2o + 3-sulfinopyruvate → pyruvate + H+ + sulfite in the mitochondrion. 3-sulfinopyruvate hydrolase (spotaneous reaction), mitochondrial (EC 3.13.1), no gene assigned.
- sulfite + 3-mercaptopyruvate → pyruvate + thiosulfate in the mitochondrion. 3-Mercaptopyruvate:Cyanide Sulfurtransferase, encoded by Mpst or Tst.
- 2-oxoglutarate + l-cysteine ⇌ l-glutamate(1-) + 3-mercaptopyruvate in the mitochondrion. cysteine transaminase (mitochondrial) (EC 2.6.1.1, 2.6.1.3), encoded by Got2.
- s-adenosyl-l-methionine + DNA → s-adenosyl-l-homocysteine + dna 5-methylcytosine + H+ in the nucleus. DNA (cytosine-5-)-methyltransferase, nucleus (EC 2.1.1.37), encoded by Dnmt1 or Trdmt1 or LOC100751727 or Dnmt3a.
- o2 + 1,2-dihydroxy-5-(methylthio)pent-1-en-3-one ⇌ formate + 4-methylthio-2-oxobutanoate in the cytosol. GAUGE-R07364, encoded by LOC100754671 or Adi1.
- NADP+ + 2 l-cysteine ⇌ H+ + NADPH + l-cystine in the cytosol. NADPH:CoA-glutathione oxidoreductase EC:1.8.1.9 (EC 1.8.1.10), encoded by Txnrd1 or Txnrd2.
- (s)-3-sulfonatolactate(2-) [cytosol] → (s)-3-sulfonatolactate(2-) [extracellular space]. L-sulfolactate transport (cytosol to extracellular), no gene assigned.
- h2o + s-adenosyl-l-homocysteine ⇌ l-homocysteine + adenosine in the cytosol. adenosylhomocysteinase, encoded by Ahcy or Ahcyl1 or Ahcyl2.
- l-homocysteine + 5-methyltetrahydrofolate → H+ + l-methionine + 5,6,7,8-tetrahydrofolate in the cytosol. methionine synthase (EC 2.1.1.13), encoded by Mtr.
- atp c10h12n5o13p3 + h2o + l-methionine → diphosphate + s-adenosyl-l-methionine + phosphate in the cytosol. methionine adenosyltransferase (EC 2.5.1.6), encoded by Mat1a or (Mat2b and Mat2a).
- s-adenosyl-l-methionine + DNA → H+ + s-adenosyl-l-homocysteine + dna 5-methylcytosine in the cytosol. S-Adenosyl-L-Methionine:DNA (Cytosine-5-)-Methyltransferase, encoded by LOC100751727 or Dnmt3a or Dnmt1 or Dnmt3l.